One subsystem of Path2Models BMID000000140450, a genome-scale metabolic model of Mycobacterium tuberculosis (strain KZN 1435 / MDR): 21 reactions and 36 genes.
The model assigns no subsystems; reactions are grouped by the KEGG pathway of their KEGG reaction, so a group may be only a fragment of its pathway. Arrows are two-way because the pipeline did not curate directions.

1. pyruvate:pyruvate acetaldehydetransferase (decarboxylating), EC 2.2.1.6, 4.1.3.18
   H(+) + 2 pyruvate ⇌ CO(2) + 2-acetyllactate  (intracellular)
   Genes: TBMG_00967 or TBMG_00968 or TBMG_02173 or TBMG_03518 or TBMG_04112 or MetaCyc_GH8E_1001_MONOMER or MetaCyc_GH8E_1002_MONOMER or MetaCyc_GH8E_3641_MONOMER

2. 2,3-Dihydroxy-3-methylbutanoate:NADP+ oxidoreductase (isomerizing), EC 1.1.1.86
   H(+) + 2-acetyllactate + NADPH ⇌ NADP(+) + 2,3-dihydroxy-3-methylbutanoate  (intracellular)
   Genes: TBMG_00969 or MetaCyc_GH8E_1003_MONOMER

3. 2,3-Dihydroxy-3-methylbutanoate hydro-lyase, EC 4.2.1.9
   2,3-dihydroxy-3-methylbutanoate ⇌ H2O + 3-methyl-2-oxobutanoate  (intracellular)
   Genes: TBMG_00190 or MetaCyc_GH8E_199_MONOMER

4. L-Valine:2-oxoglutarate aminotransferase, EC 2.6.1.42, 2.6.1.6
   3-methyl-2-oxobutanoate + L-glutamate ⇌ L-valine zwitterion + 2-oxoglutarate  (intracellular)
   Genes: TBMG_01771 or TBMG_00341 or MetaCyc_GH8E_1838_MONOMER

5. 5,10-Methylenetetrahydrofolate:3-methyl-2-oxobutanoate hydroxymethyltransferase, EC 2.1.2.11
   (6R)-5,10-methylenetetrahydrofolate + H2O + 3-methyl-2-oxobutanoate ⇌ (6S)-5,6,7,8-tetrahydrofolate + 2-dehydropantoate  (intracellular)
   Genes: TBMG_01755 or MetaCyc_GH8E_1822_MONOMER

6. (R)-Pantoate:NADP+ 2-oxidoreductase, EC 1.1.1.169
   H(+) + NADPH + 2-dehydropantoate ⇌ NADP(+) + (R)-pantoate  (intracellular)
   Genes: TBMG_01400 or MetaCyc_GH8E_1451_MONOMER

7. (R)-Pantoate:beta-alanine ligase (AMP-forming), EC 6.3.2.1
   H(+) + diphosphate(3-) + AMP + (R)-pantothenate ⇌ beta-alanine zwitterion + ATP + (R)-pantoate  (intracellular)
   Genes: TBMG_03640 or MetaCyc_GH8E_3768_MONOMER

8. L-aspartate 1-carboxy-lyase (beta-alanine-forming), EC 4.1.1.11, 4.1.1.15
   H(+) + L-aspartate(1-) ⇌ CO(2) + beta-alanine zwitterion  (intracellular)
   Genes: TBMG_03480 or TBMG_03639 or MetaCyc_GH8E_3767_MONOMER

9. Pantothenate amidohydrolase, EC 3.5.1.22
   H2O + (R)-pantothenate ⇌ beta-alanine zwitterion + (R)-pantoate  (intracellular)
   Genes: TBMG_03640

10. (R)-4-phosphopantoate:beta-alanine ligase (AMP-forming), EC 6.3.2.36
   H(+) + diphosphate(3-) + AMP + (R)-4'-phosphopantothenate ⇌ beta-alanine zwitterion + (R)-4-phosphonatopantoate + ATP  (intracellular)
   Genes: MetaCyc_GH8E_2676_MONOMER

11. N-[(R)-4'-Phosphopantothenoyl]-L-cysteine carboxy-lyase, EC 4.1.1.36
   H(+) + N-[(R)-4-phosphonatopantothenoyl]-L-cysteinate ⇌ CO(2) + D-pantetheine 4'-phosphate  (intracellular)
   Genes: TBMG_02589 or MetaCyc_GH8E_2676_MONOMER

12. ATP:pantothenate 4'-phosphotransferase, EC 2.7.1.33, 2.7.1.34
   H(+) + D-pantetheine 4'-phosphate + ADP ⇌ pantetheine + ATP  (intracellular)
   Genes: TBMG_02892 or TBMG_03638

13. ATP:pantetheine-4'-phosphate adenylyltransferase, EC 2.7.7.3
   H(+) + ATP + D-pantetheine 4'-phosphate ⇌ diphosphate(3-) + 3'-dephospho-CoA(2-)  (intracellular)
   Genes: TBMG_01005 or MetaCyc_GH8E_1044_MONOMER

14. ATP:dephospho-CoA 3'-phosphotransferase, EC 2.7.1.24
   H(+) + CoA + ADP ⇌ ATP + 3'-dephospho-CoA(2-)  (intracellular)
   Genes: TBMG_02363 or MetaCyc_GH8E_2446_MONOMER

15. Dephospho-CoA nucleotidohydrolase, EC 3.6.1.9
   H2O + 3'-dephospho-CoA(2-) ⇌ 2 H(+) + AMP + D-pantetheine 4'-phosphate  (intracellular)
   Genes: TBMG_01005

16. [Acyl-carrier-protein] 4'-pantetheine-phosphohydrolase, EC 3.1.4.14
   H2O + holo-[acyl-carrier protein] ⇌ apo-[acyl-carrier protein] + D-pantetheine 4'-phosphate  (intracellular)

17. CoA:apo-[acyl-carrier-protein] pantetheinephosphotransferase, EC 2.7.8.-, 2.7.8.7
   CoA + apo-[acyl-carrier protein] ⇌ adenosine 3',5'-bisphosphate + holo-[acyl-carrier protein]  (intracellular)
   Genes: TBMG_01449 or MetaCyc_GH8E_1503_MONOMER

18. (R)-4'-Phosphopantothenate:L-cysteine ligase, EC 6.3.2.5
   H(+) + diphosphate(3-) + AMP + N-[(R)-4-phosphonatopantothenoyl]-L-cysteinate ⇌ ATP + (R)-4'-phosphopantothenate + L-cysteine zwitterion  (intracellular)
   Genes: TBMG_02589

19. (R)-4'-Phosphopantothenate:L-cysteine ligase, EC 6.3.2.5
   (R)-4'-phosphopantothenate + L-cysteine zwitterion + CTP(3-) ⇌ H(+) + diphosphate(3-) + CMP + N-[(R)-4-phosphonatopantothenoyl]-L-cysteinate  (intracellular)
   Genes: TBMG_02589 or MetaCyc_GH8E_2676_MONOMER

20. ATP:pantothenate 4'-phosphotransferase, EC 2.7.1.33
   H(+) + N-[(R)-4-phosphonatopantothenoyl]-L-cysteinate + ADP ⇌ ATP + N-[(R)-pantothenoyl]-L-cysteinate  (intracellular)
   Genes: TBMG_02892 or TBMG_03638

21. ATP:pantothenate 4'-phosphotransferase, EC 2.7.1.33
   H(+) + (R)-4'-phosphopantothenate + ADP ⇌ ATP + (R)-pantothenate  (intracellular)
   Genes: TBMG_02892 or TBMG_03638 or MetaCyc_GH8E_2990_MONOMER or MetaCyc_GH8E_3766_MONOMER

Subsystem: Pantothenate and CoA biosynthesis